One subsystem of SRR9222363.asm1 (Gibbons-Lab/2021_microbiome_course_data), a genome-scale metabolic model of an organism or community that the file does not name: 20 reactions and 18 genes.
The model file names no subsystems; reactions are grouped by the subsystem or pathway that their identifiers have in BiGG, VMH, KEGG or MetaCyc, so a group may be only a fragment of its pathway.

reaction | equation | compartment | EC | gene rule | PMID
N-Formyl-L-glutamate amidohydrolase | N-Formyl-L-glutamate + H2O → Formate + L-Glutamate + H+ | cytosol | 3.5.1.68 | - | -
Histidinol-phosphate transaminase | L-Glutamate + 3-(Imidazol-4-yl)-2-oxopropyl phosphate → 2-Oxoglutarate + L-Histidinol phosphate | cytosol | 2.6.1.9 | k141_80_134 or k141_81_151 or k141_89_187 or (k141_4_137 and k141_84_71) or (k141_4_137 and k141_89_187) | -
Histidinol-phosphatase | H2O + L-Histidinol phosphate → L-Histidinol + Phosphate | cytosol | 3.1.3.15 | k141_36_14 or k141_89_186 | -
Histidinol dehydrogenase, cytosol | H2O + L-Histidinol + 2 NAD+ → 3 H+ + L-Histidine + 2 NADH | cytosol | 1.1.1.23 | k141_89_188 | -
Histidase r | L-Histidine → Ammonium + Urocanate | cytosol | 4.3.1.3 | k141_3_125 | -
Urocanase | H2O + Urocanate → 4-Imidazolone-5-propanoate | cytosol | 4.2.1.49 | k141_3_121 | -
4 Imidazolone 5 propanoate propionase | 4-Imidazolone-5-propanoate + H2O → N-Formimino-L-glutamate | cytosol | - | k141_3_123 | -
N Formimino L glutamate formiminohydrolase | H2O + N-Formimino-L-glutamate → Formamide + L-Glutamate | cytosol | - | - | -
Imidazolonepropionase | 4-Imidazolone-5-propanoate + H2O → N-Formimidoyl-L-glutamate | cytosol | 3.5.2.7 | k141_3_123 | -
Formimidoyltransferase cyclodeaminase | N-Formimidoyl-L-glutamate + 5,6,7,8-Tetrahydrofolate → 5-Formiminotetrahydrofolate + L-Glutamate | cytosol | 2.1.2.5, 4.3.1.4 | k141_3_122 | -
Histidinol dehydrogenase | H2O + L-Histidinol + 2 NAD+ → 3 H+ + L-Histidine + 2 NADH | cytosol | 1.1.1.23 | k141_89_188 | -
Histidinol dehydrogenase step (Histidinal forming) | L-Histidinol + NAD+ ⇌ H+ + L-histidinal + NADH | cytosol | - | k141_89_188 | -
Histidinol dehydrogenase (histidine forming) | H2O + L-histidinal + NAD+ → 2 H+ + L-Histidine + NADH | cytosol | - | k141_89_188 | -
Phosphoribosylpyrophosphate synthetase | ATP + Alpha-D-Ribose 5-phosphate ⇌ AMP + H+ + 5-Phospho-alpha-D-ribose 1-diphosphate | cytosol | 2.7.6.1 | k141_86_77 | -
ATP phosphoribosyltransferase | ATP + 5-Phospho-alpha-D-ribose 1-diphosphate → Diphosphate + 1-(5-Phosphoribosyl)-ATP | cytosol | 2.4.2.17 | k141_89_189 | -
Phosphoribosyl-ATP pyrophosphatase | H2O + 1-(5-Phosphoribosyl)-ATP → H+ + Diphosphate + 1-(5-Phosphoribosyl)-AMP | cytosol | 3.6.1.31 | k141_4_134 or k141_4_57 or k141_89_188 | -
Phosphoribosyl-AMP cyclohydrolase | H2O + 1-(5-Phosphoribosyl)-AMP → 1-(5-Phosphoribosyl)-5-[(5-phosphoribosylamino)methylideneamino]imidazole-4-carboxamide | cytosol | 3.5.4.19 | k141_4_134 or k141_89_188 | -
1-(5-phosphoribosyl)-5-[(5-phosphoribosylamino)methylideneamino)imidazole-4-carboxamide isomerase | 1-(5-Phosphoribosyl)-5-[(5-phosphoribosylamino)methylideneamino]imidazole-4-carboxamide ⇌ 5-[(5-phospho-1-deoxyribulos-1-ylamino)methylideneamino]-1-(5-phosphoribosyl)imidazole-4-carboxamide | cytosol | 5.3.1.16 | k141_4_136 | -
Imidazole-glycerol-3-phosphate synthase | L-Glutamine + 5-[(5-phospho-1-deoxyribulos-1-ylamino)methylideneamino]-1-(5-phosphoribosyl)imidazole-4-carboxamide → 5-Amino-1-(5-Phospho-D-ribosyl)imidazole-4-carboxamide + D-erythro-1-(Imidazol-4-yl)glycerol 3-phosphate + L-Glutamate + H+ | cytosol | 2.4.2.-, 4.1.3.- | k141_4_135 or k141_4_137 or (k141_4_135 and k141_4_137) | -
Imidazoleglycerol-phosphate dehydratase | D-erythro-1-(Imidazol-4-yl)glycerol 3-phosphate → H2O + 3-(Imidazol-4-yl)-2-oxopropyl phosphate | cytosol | 4.2.1.19 | k141_89_186 | -

Subsystem: Histidine metabolism